One subsystem of Path2Models BMID000000141626, a genome-scale metabolic model of Halopiger xanaduensis (strain DSM 18323 / JCM 14033 / SH-6): 1 reaction and 1 gene.
The model assigns no subsystems; reactions are grouped by the KEGG pathway of their KEGG reaction, so a group may be only a fragment of its pathway. Arrows are two-way because the pipeline did not curate directions.

1. R05506, EC 2.3.1.-, 2.3.1.16
   CoA + 3-oxo-3-phenylpropionyl-CoA <=> acetyl-CoA(4-) + benzoyl-CoA  (intracellular)
   Genes: HALXA_RS05280 [Halxa_1757]

Subsystem: Ethylbenzene degradation